One subsystem of AGORA2 Bacillus mycoides VDM019, a genome-scale metabolic model of Bacillus mycoides VDM019, version 2.01: 5 reactions and 8 genes.

1. Dimethylallyltranstransferase, EC 2.5.1.1
   Dimethylallyl diphosphate + Isopentenyl diphosphate -> Geranyl diphosphate + Diphosphate  (cytosol)
   Genes: unknown gene and IKK_RS19600 and unknown genes

2. Geranyltranstransferase, EC 2.5.1.10
   Geranyl diphosphate + Isopentenyl diphosphate -> Farnesyl diphosphate + Diphosphate  (cytosol)
   Genes: unknown genes and IKK_RS19600 and unknown gene) or IKK_RS19600

3. Farnesyltranstransferase, EC 2.5.1.29
   Farnesyl diphosphate + Isopentenyl diphosphate -> 2-trans,6-trans,10-trans-geranylgeranyl diphosphate(3-) + Diphosphate  (cytosol)
   Genes: (WP_002011823.1 or IKK_RS06855) or IKK_RS06845

4. Farnesyltranstransferase (Trans, Trans, Cis-Geranylgeranyl Diphosphate-Generating), EC 2.5.1.-
   Farnesyl diphosphate + Isopentenyl diphosphate -> Diphosphate + trans,trans,cis-Geranylgeranyl diphosphate  (cytosol)
   Genes: IKK_RS17795

5. Squalene epoxidase (nad[c])
   H+ + NADH + O2 + squalene -> (S)-2,3-epoxysqualene + H2O + NAD+  (cytosol)
   Genes: WP_002184952.1 or WP_002126378.1 or WP_002068665.1

Genes: IKK_RS19600, WP_002011823.1, IKK_RS06855, IKK_RS06845, IKK_RS17795, WP_002184952.1, WP_002126378.1, WP_002068665.1

Subsystem: Cholesterol metabolism